A KEGG organism pathway
Organism: Agrococcus sp. Marseille-Q4369 (Prokaryotes > Bacteria > Actinomycetota > Agrococcus) (part 2 of 2)
Genes are placed on KEGG's reference pathway by orthology. The organism may not use every step.

Further reactions
L-Aspartate <=> Oxaloacetate. L-Aspartate + 2-Oxoglutarate <=> Oxaloacetate + L-Glutamate (R00355, EC 2.6.1.1). Catalysed by aspartate aminotransferase: JSQ78_11575.
Phosphoenolpyruvate + Glycerone <=> Pyruvate + Glycerone phosphate (R01012, EC 2.7.1.121). Catalysed by phosphoenolpyruvate---glycerone phosphotransferase subunit DhaK: dhaK (JSQ78_02975).
Pyruvate <=> Phosphoenolpyruvate. ATP + Pyruvate <=> ADP + Phosphoenolpyruvate (R00200, EC 2.7.1.40). Catalysed by pyruvate kinase: pyk (JSQ78_02340).
Pyruvate <=> Acetyl-CoA. Pyruvate + CoA + NAD+ <=> Acetyl-CoA + CO2 + NADH + H+ (R00209, EC 1.2.1.104). Catalysed by pyruvate dehydrogenase E1 component: aceE (JSQ78_01690); dihydrolipoyl dehydrogenase: lpdA; pyruvate dehydrogenase E2 component (dihydrolipoyllysine-residue acetyltransferase): sucB (JSQ78_01795).
Oxaloacetate <=> Phosphoenolpyruvate. GTP + Oxaloacetate <=> GDP + Phosphoenolpyruvate + CO2 (R00431, EC 4.1.1.32). Catalysed by phosphoenolpyruvate carboxykinase (GTP): JSQ78_05130.
Oxaloacetate <=> Phosphoenolpyruvate. ITP + Oxaloacetate <=> IDP + Phosphoenolpyruvate + CO2 (R00726, EC 4.1.1.32). Catalysed by phosphoenolpyruvate carboxykinase (GTP): JSQ78_05130.
L-Tyrosine <=> 3-(4-Hydroxyphenyl)pyruvate. L-Tyrosine + 2-Oxoglutarate <=> 3-(4-Hydroxyphenyl)pyruvate + L-Glutamate (R00734, EC 2.6.1.1, 2.6.1.9). Catalysed by aspartate aminotransferase: JSQ78_11575; histidinol-phosphate aminotransferase: JSQ78_04390, JSQ78_08790.
Isopentenyl diphosphate + Geranyl diphosphate <=> 2-cis,6-trans-Farnesyl diphosphate. Geranyl diphosphate + Isopentenyl diphosphate <=> 2-cis,6-trans-Farnesyl diphosphate + Diphosphate (R08528, EC 2.5.1.68). Catalysed by short-chain Z-isoprenyl diphosphate synthase: uppS (JSQ78_05515).
Dimethylallyl diphosphate <=> tRNA containing 6-isopentenyladenosine. Dimethylallyl diphosphate + tRNA adenine <=> Diphosphate + tRNA containing 6-isopentenyladenosine (R01122, EC 2.5.1.75). Catalysed by tRNA dimethylallyltransferase: miaA (JSQ78_04420).
Dimethylallyl diphosphate <=> 1-Hydroxy-2-methyl-2-butenyl 4-diphosphate. Dimethylallyl diphosphate + 2 Oxidized ferredoxin + H2O <=> 1-Hydroxy-2-methyl-2-butenyl 4-diphosphate + 2 Reduced ferredoxin + 2 H+ (R08210, EC 1.17.7.4). Catalysed by 4-hydroxy-3-methylbut-2-en-1-yl diphosphate reductase: JSQ78_05395.
Diacetyl <=> (S)-Acetoin. Diacetyl + NADH + H+ <=> (S)-Acetoin + NAD+ (R09078, EC 1.1.1.304). Catalysed by meso-butanediol dehydrogenase / (S,S)-butanediol dehydrogenase / diacetyl reductase: JSQ78_06680.
L-Valine <=> 3-Methyl-2-oxobutanoic acid. L-Valine + Pyruvate <=> 3-Methyl-2-oxobutanoic acid + L-Alanine (R01215, EC 2.6.1.66). Catalysed by alanine-synthesizing transaminase: JSQ78_12865.
L-Valine <=> 3-Methyl-2-oxobutanoic acid. L-Valine + H2O + NAD+ <=> 3-Methyl-2-oxobutanoic acid + Ammonia + NADH + H+ (R01434, EC 1.4.1.9). Catalysed by leucine dehydrogenase: JSQ78_13220.
L-Isoleucine <=> (S)-3-Methyl-2-oxopentanoic acid. L-Isoleucine + NAD+ + H2O <=> (S)-3-Methyl-2-oxopentanoic acid + Ammonia + NADH + H+ (R02196, EC 1.4.1.9). Catalysed by leucine dehydrogenase: JSQ78_13220.
2-Oxoglutarate <=> Succinyl-CoA. 2-Oxoglutarate + CoA + NAD+ <=> Succinyl-CoA + CO2 + NADH + H+ (R08549, EC 1.2.1.105). Catalysed by dihydrolipoyl dehydrogenase: lpdA; multifunctional 2-oxoglutarate metabolism enzyme: JSQ78_00765.
L-Glutamate <=> 2-Oxoglutarate. 2 L-Glutamate + NADP+ <=> L-Glutamine + 2-Oxoglutarate + NADPH + H+ (R00114, EC 1.4.1.13). Catalysed by glutamate synthase (NADPH) large chain: gltB (JSQ78_02330); glutamate synthase (NADPH) small chain: JSQ78_02335.
L-Glutamate <=> L-Glutamyl 5-phosphate. ATP + L-Glutamate <=> ADP + L-Glutamyl 5-phosphate (R00239, EC 2.7.2.11). Catalysed by glutamate 5-kinase: proB (JSQ78_03400).
L-Glutamate <=> N-Acetyl-L-glutamate. Acetyl-CoA + L-Glutamate <=> CoA + N-Acetyl-L-glutamate (R00259, EC 2.3.1.1). Catalysed by amino-acid N-acetyltransferase: JSQ78_07405; glutamate N-acetyltransferase / amino-acid N-acetyltransferase: argJ (JSQ78_04300).
N-Acetyl-L-glutamate <=> N-Acetyl-L-glutamate 5-phosphate. ATP + N-Acetyl-L-glutamate <=> ADP + N-Acetyl-L-glutamate 5-phosphate (R02649, EC 2.7.2.8). Catalysed by acetylglutamate kinase: argB (JSQ78_04295).
Uroporphyrinogen I <=> Coproporphyrinogen I. Uroporphyrinogen I <=> Coproporphyrinogen I + 4 CO2 (R04972, EC 4.1.1.37). Catalysed by uroporphyrinogen decarboxylase: hemE.
Coproporphyrinogen III <=> Coproporphyrin III. Coproporphyrinogen III + 3 Oxygen <=> Coproporphyrin III + 3 Hydrogen peroxide (R04178, EC 1.3.3.15). Catalysed by protoporphyrinogen/coproporphyrinogen III oxidase: hemG.
Heme <=> Heme O. Heme + H2O + trans,trans-Farnesyl diphosphate <=> Heme O + Diphosphate (R07411, EC 2.5.1.141). Catalysed by heme o synthase: JSQ78_02510.
Heme O <=> Heme A. Heme O + H2O + 2 Acceptor <=> Heme A + 2 Reduced acceptor (R07412, EC 1.17.99.9). Catalysed by heme a synthase: JSQ78_02520.
3-Phospho-D-glycerate <=> 3-Phospho-D-glyceroyl phosphate. ATP + 3-Phospho-D-glycerate <=> ADP + 3-Phospho-D-glyceroyl phosphate (R01512, EC 2.7.2.3). Catalysed by phosphoglycerate kinase: JSQ78_02460.
3-Phospho-D-glycerate <=> 3-Phosphonooxypyruvate. 3-Phospho-D-glycerate + NAD+ <=> 3-Phosphonooxypyruvate + NADH + H+ (R01513, EC 1.1.1.95). Catalysed by D-3-phosphoglycerate dehydrogenase / 2-oxoglutarate reductase: JSQ78_12970.
L-Serine <=> Pyruvate. L-Serine <=> Pyruvate + Ammonia (R00220, EC 4.3.1.17, 4.3.1.19). Catalysed by L-serine dehydratase: JSQ78_10960; threonine dehydratase: JSQ78_12655.
L-Serine <=> O-Phospho-L-serine. O-Phospho-L-serine + H2O <=> L-Serine + Orthophosphate (R00582, EC 3.1.3.3). Catalysed by phosphoserine phosphatase: serB (JSQ78_02610).
O-Phospho-L-serine <=> 3-Phosphonooxypyruvate. O-Phospho-L-serine + 2-Oxoglutarate <=> 3-Phosphonooxypyruvate + L-Glutamate (R04173, EC 2.6.1.52). Catalysed by phosphoserine aminotransferase: JSQ78_06160.
L-Serine <=> L-Cysteine. L-Serine + Hydrogen sulfide <=> L-Cysteine + H2O (R00891, EC 4.2.1.22). Catalysed by cystathionine beta-synthase: JSQ78_11700.
L-Serine <=> L-Cystathionine. L-Serine + L-Homocysteine <=> L-Cystathionine + H2O (R01290, EC 4.2.1.22). Catalysed by cystathionine beta-synthase: JSQ78_11700.
L-Cystathionine <=> L-Homocysteine. L-Cystathionine + H2O <=> L-Homocysteine + Ammonia + Pyruvate (R01286, EC 4.4.1.13). Catalysed by cysteine-S-conjugate beta-lyase: JSQ78_08630.
2-(2'-Methylthio)ethylmalic acid <=> 3-(2'-Methylthio)ethylmalic acid (R08620, EC 4.2.1.170). Catalysed by 3-isopropylmalate/(R)-2-methylmalate dehydratase large subunit: leuC.
2-Oxo-5-methylthiopentanoic acid <=> Homomethionine. 2-Oxo-5-methylthiopentanoic acid + L-Amino acid <=> Homomethionine + 2-Oxo acid (R08622, EC 2.6.1.-). Catalysed by branched-chain amino acid aminotransferase: JSQ78_13005.
L-Homocysteine <=> L-Methionine. 5-Methyltetrahydropteroyltri-L-glutamate + L-Homocysteine <=> Tetrahydropteroyltri-L-glutamate + L-Methionine (R04405, EC 2.1.1.14). Catalysed by 5-methyltetrahydropteroyltriglutamate--homocysteine methyltransferase: JSQ78_03135.
D-Glycerate <=> 2-Phospho-D-glycerate. D-Glycerate + ATP <=> 2-Phospho-D-glycerate + ADP (R08572, EC 2.7.1.165). Catalysed by glycerate 2-kinase: JSQ78_03940.
2-Phospho-D-glycerate <=> Phosphoenolpyruvate. 2-Phospho-D-glycerate <=> Phosphoenolpyruvate + H2O (R00658, EC 4.2.1.11). Catalysed by enolase 1/2/3: eno (JSQ78_12610).
2-Phospho-D-glycerate <=> 3-Phospho-D-glycerate (R01518, EC 5.4.2.11). Catalysed by 2,3-bisphosphoglycerate-dependent phosphoglycerate mutase: JSQ78_06305.
Ammonia <=> L-Glutamine. L-Glutamine + H2O <=> L-Glutamate + Ammonia (R00256, EC 3.5.1.2, 6.3.5.5). Catalysed by glutaminase: glsA (JSQ78_09565), JSQ78_09570; carbamoyl-phosphate synthase large subunit: carB; carbamoyl-phosphate synthase small subunit: carA; phosphoribosylformylglycinamidine synthase subunit PurQ / glutaminase: purQ (JSQ78_10855).
L-Proline <=> (S)-1-Pyrroline-5-carboxylate. L-Proline + NAD+ <=> (S)-1-Pyrroline-5-carboxylate + NADH + H+ (R01248, EC 1.5.1.2). Catalysed by pyrroline-5-carboxylate reductase: proC (JSQ78_11265).
L-Proline <=> (S)-1-Pyrroline-5-carboxylate. L-Proline + NADP+ <=> (S)-1-Pyrroline-5-carboxylate + NADPH + H+ (R01251, EC 1.5.1.2). Catalysed by pyrroline-5-carboxylate reductase: proC.
L-Proline <=> (S)-1-Pyrroline-5-carboxylate. L-Proline + Quinone <=> (S)-1-Pyrroline-5-carboxylate + Hydroquinone (R01253, EC 1.5.5.2). Catalysed by RHH-type transcriptional regulator, proline utilization regulon repressor / proline dehydrogenase / delta 1-pyrroline-5-carboxylate dehydrogenase: JSQ78_06505, JSQ78_08665.
ATP + Glycerol <=> ADP + sn-Glycerol 3-phosphate (R00847, EC 2.7.1.30). Catalysed by glycerol kinase: glpK (JSQ78_02985).
Links sn-Glycerol 3-phosphate and Glycerol. sn-Glycerol 3-phosphate + H2O <=> Glycerol + Orthophosphate (R00841, EC 3.1.3.21). Catalysed by glycerol-1-phosphatase: JSQ78_04250.
Links D-Glyceraldehyde and D-Glycerate. D-Glyceraldehyde + NAD+ + H2O <=> D-Glycerate + NADH + H+ (R01752, EC 1.2.1.3). Catalysed by aldehyde dehydrogenase (NAD+): JSQ78_00845, JSQ78_04615, JSQ78_08220.
Phosphatidate <=> CDP-diacylglycerol. CTP + Phosphatidate <=> Diphosphate + CDP-diacylglycerol (R01799, EC 2.7.7.41). Catalysed by phosphatidate cytidylyltransferase: JSQ78_01050.
Phosphatidate <=> 1-Acyl-sn-glycerol 3-phosphate. Phosphatidate + CoA <=> 1-Acyl-sn-glycerol 3-phosphate + Acyl-CoA (R02241, EC 2.3.1.51). Catalysed by 1-acyl-sn-glycerol-3-phosphate acyltransferase: JSQ78_03880.
1,2-Diacyl-sn-glycerol <=> Phosphatidate. ATP + 1,2-Diacyl-sn-glycerol <=> ADP + Phosphatidate (R02240, EC 2.7.1.107). Catalysed by diacylglycerol kinase (ATP): JSQ78_13160.
ADP <=> ATP. ATP + NDP <=> ADP + Nucleoside triphosphate (R00331, EC 2.7.4.6). Catalysed by nucleoside-diphosphate kinase: ndk (JSQ78_03440).
L-Ornithine <=> L-Glutamate 5-semialdehyde. L-Ornithine + 2-Oxoglutarate <=> L-Glutamate 5-semialdehyde + L-Glutamate (R00667, EC 2.6.1.13). Catalysed by ornithine--oxo-acid transaminase: rocD (JSQ78_08560).
L-Glutamate 5-semialdehyde <=> L-Glutamyl 5-phosphate. L-Glutamate 5-semialdehyde + Orthophosphate + NADP+ <=> L-Glutamyl 5-phosphate + NADPH + H+ (R03313, EC 1.2.1.41). Catalysed by glutamate-5-semialdehyde dehydrogenase: JSQ78_03395.
N-Acetyl-L-glutamate 5-semialdehyde <=> N-Acetyl-L-glutamate 5-phosphate. N-Acetyl-L-glutamate 5-semialdehyde + Orthophosphate + NADP+ <=> N-Acetyl-L-glutamate 5-phosphate + NADPH + H+ (R03443, EC 1.2.1.38). Catalysed by N-acetyl-gamma-glutamyl-phosphate reductase: JSQ78_04305.
L-Ornithine <=> L-Proline. L-Ornithine <=> L-Proline + Ammonia (R00671, EC 4.3.1.12). Catalysed by ornithine cyclodeaminase: JSQ78_10415.
sn-Glycerol 3-phosphate <=> Glycerone phosphate. sn-Glycerol 3-phosphate + NAD+ <=> Glycerone phosphate + NADH + H+ (R00842, EC 1.1.1.94). Catalysed by glycerol-3-phosphate dehydrogenase (NAD(P)+): JSQ78_13195.
sn-Glycerol 3-phosphate <=> Glycerone phosphate. sn-Glycerol 3-phosphate + NADP+ <=> Glycerone phosphate + NADPH + H+ (R00844, EC 1.1.1.94). Catalysed by glycerol-3-phosphate dehydrogenase (NAD(P)+): JSQ78_13195.
sn-Glycerol 3-phosphate <=> Glycerone phosphate. sn-Glycerol 3-phosphate + FAD <=> Glycerone phosphate + FADH2 (R00848, EC 1.1.5.3). Catalysed by glycerol-3-phosphate dehydrogenase: JSQ78_06725.
D-Ribulose 5-phosphate <=> D-Xylulose 5-phosphate (R01529, EC 5.1.3.1). Catalysed by ribulose-phosphate 3-epimerase: rpe (JSQ78_02270).
2-Polyprenyl-6-methoxy-1,4-benzoquinone <=> 2-Polyprenyl-3-methyl-6-methoxy-1,4-benzoquinone. 2-Polyprenyl-6-methoxy-1,4-benzoquinone + S-Adenosyl-L-methionine <=> 2-Polyprenyl-3-methyl-6-methoxy-1,4-benzoquinone + S-Adenosyl-L-homocysteine (R08774). Catalysed by demethylmenaquinone methyltransferase / 2-methoxy-6-polyprenyl-1,4-benzoquinol methylase: JSQ78_11425.
D-Fructose 6-phosphate <=> D-Fructose 1,6-bisphosphate. ATP + D-Fructose 6-phosphate <=> ADP + D-Fructose 1,6-bisphosphate (R00756, EC 2.7.1.11). Catalysed by ATP-dependent phosphofructokinase / diphosphate-dependent phosphofructokinase: JSQ78_00610.
D-Fructose 1,6-bisphosphate <=> Glycerone phosphate + D-Glyceraldehyde 3-phosphate (R01068, EC 4.1.2.13). Catalysed by fructose-bisphosphate aldolase, class II: fbaA (JSQ78_05380).
D-Glyceraldehyde 3-phosphate <=> Glycerone phosphate (R01015, EC 5.3.1.1). Catalysed by triosephosphate isomerase (TIM): JSQ78_02465.
D-Glyceraldehyde 3-phosphate <=> 3-Phospho-D-glyceroyl phosphate. D-Glyceraldehyde 3-phosphate + Orthophosphate + NAD+ <=> 3-Phospho-D-glyceroyl phosphate + NADH + H+ (R01061, EC 1.2.1.12, 1.2.1.59). Catalysed by glyceraldehyde 3-phosphate dehydrogenase (phosphorylating): gap (JSQ78_02455), JSQ78_04145; glyceraldehyde-3-phosphate dehydrogenase (NAD(P)+) (phosphorylating): JSQ78_07445.
D-Glyceraldehyde 3-phosphate <=> 3-Phospho-D-glyceroyl phosphate. D-Glyceraldehyde 3-phosphate + Orthophosphate + NADP+ <=> 3-Phospho-D-glyceroyl phosphate + NADPH + H+ (R01063, EC 1.2.1.59). Catalysed by glyceraldehyde-3-phosphate dehydrogenase (NAD(P)+) (phosphorylating): JSQ78_07445.
D-Glyceraldehyde 3-phosphate + D-Fructose 6-phosphate <=> D-Erythrose 4-phosphate + D-Xylulose 5-phosphate. D-Fructose 6-phosphate + D-Glyceraldehyde 3-phosphate <=> D-Erythrose 4-phosphate + D-Xylulose 5-phosphate (R01067, EC 2.2.1.1). Catalysed by transketolase: JSQ78_02505.
D-Glyceraldehyde 3-phosphate + Sedoheptulose 7-phosphate <=> D-Xylulose 5-phosphate + D-Ribose 5-phosphate. Sedoheptulose 7-phosphate + D-Glyceraldehyde 3-phosphate <=> D-Ribose 5-phosphate + D-Xylulose 5-phosphate (R01641, EC 2.2.1.1). Catalysed by transketolase: JSQ78_02505.
D-Ribose 5-phosphate <=> 5-Phospho-alpha-D-ribose 1-diphosphate. ATP + D-Ribose 5-phosphate <=> AMP + 5-Phospho-alpha-D-ribose 1-diphosphate (R01049, EC 2.7.6.1). Catalysed by ribose-phosphate pyrophosphokinase: JSQ78_12450.
D-Ribose 5-phosphate <=> D-Ribulose 5-phosphate (R01056, EC 5.3.1.6). Catalysed by ribose 5-phosphate isomerase B: JSQ78_03680.
D-Glyceraldehyde 3-phosphate + Sedoheptulose 7-phosphate <=> D-Erythrose 4-phosphate + D-Fructose 6-phosphate. Sedoheptulose 7-phosphate + D-Glyceraldehyde 3-phosphate <=> D-Erythrose 4-phosphate + D-Fructose 6-phosphate (R08575, EC 2.2.1.2). Catalysed by transaldolase: tal (JSQ78_02500).
D-Fructose 6-phosphate <=> D-Fructose 1,6-bisphosphate. D-Fructose 1,6-bisphosphate + H2O <=> D-Fructose 6-phosphate + Orthophosphate (R00762, EC 3.1.3.11). Catalysed by fructose-1,6-bisphosphatase II: glpX (JSQ78_05370).
D-Fructose 6-phosphate <=> D-Fructose 1,6-bisphosphate. Diphosphate + D-Fructose 6-phosphate <=> Orthophosphate + D-Fructose 1,6-bisphosphate (R00764, EC 2.7.1.90). Catalysed by ATP-dependent phosphofructokinase / diphosphate-dependent phosphofructokinase: JSQ78_00610.
2-Oxoadipate <=> Glutaryl-CoA. 2-Oxoadipate + CoA + NAD+ <=> Glutaryl-CoA + CO2 + NADH + H+ (R01933, EC 1.2.1.-). Catalysed by dihydrolipoyl dehydrogenase: lpdA.
Glutaryl-CoA <=> Crotonoyl-CoA. Glutaryl-CoA + Electron-transferring flavoprotein <=> Crotonoyl-CoA + Reduced electron-transferring flavoprotein + CO2 (R02488, EC 1.3.8.6). Catalysed by glutaryl-CoA dehydrogenase: JSQ78_09840, JSQ78_12365.
Cephalosporin C <=> (7R)-7-(5-Carboxy-5-oxopentanoyl)aminocephalosporinate. Cephalosporin C + H2O + Oxygen <=> (7R)-7-(5-Carboxy-5-oxopentanoyl)aminocephalosporinate + Ammonia + Hydrogen peroxide (R07400, EC 1.4.3.3). Catalysed by D-amino-acid oxidase: JSQ78_09730.
Indole <=> L-Tryptophan. L-Serine + Indole <=> L-Tryptophan + H2O (R00674, EC 4.2.1.20). Catalysed by tryptophan synthase alpha chain: JSQ78_02320; tryptophan synthase beta chain: trpB.
Agmatine <=> N-Carbamoylputrescine. Agmatine + H2O <=> N-Carbamoylputrescine + Ammonia (R01416, EC 3.5.3.12). Catalysed by agmatine deiminase: JSQ78_03365.
Propanoyl-CoA <=> (S)-Methylmalonyl-CoA. ATP + Propanoyl-CoA + HCO3- <=> ADP + Orthophosphate + (S)-Methylmalonyl-CoA (R01859, EC 6.4.1.3). Catalysed by acetyl-CoA/propionyl-CoA/long-chain acyl-CoA carboxylase, biotin carboxylase, biotin carboxyl carrier protein: JSQ78_02425, JSQ78_12165; propionyl-CoA/long-chain acyl-CoA carboxylase carboxyl transferase subunit: JSQ78_12240.
Prephenate <=> 3-(4-Hydroxyphenyl)pyruvate. Prephenate + NAD+ <=> 3-(4-Hydroxyphenyl)pyruvate + CO2 + NADH + H+ (R01728, EC 1.3.1.12). Catalysed by prephenate dehydrogenase: JSQ78_04175.
Isocitrate <=> Oxalosuccinate. Isocitrate + NADP+ <=> Oxalosuccinate + NADPH + H+ (R01899, EC 1.1.1.42). Catalysed by isocitrate dehydrogenase: JSQ78_06610.
Oxalosuccinate <=> 2-Oxoglutarate. Oxalosuccinate <=> 2-Oxoglutarate + CO2 (R00268, EC 1.1.1.42). Catalysed by isocitrate dehydrogenase: JSQ78_06610.
(S)-Malate <=> Oxaloacetate. (S)-Malate + Quinone <=> Oxaloacetate + Hydroquinone (R00361, EC 1.1.5.4). Catalysed by malate dehydrogenase (quinone): JSQ78_11815.
(S)-Malate <=> Fumarate. (S)-Malate <=> Fumarate + H2O (R01082, EC 4.2.1.2). Catalysed by fumarate hydratase, class II: JSQ78_05425.
D-Glucose 1-phosphate <=> alpha-D-Glucose 6-phosphate (R00959, EC 5.4.2.2). Catalysed by phosphoglucomutase: JSQ78_11080.
alpha-D-Glucose 6-phosphate <=> beta-D-Glucose 6-phosphate (R02739, EC 5.3.1.9). Catalysed by glucose-6-phosphate isomerase: JSQ78_02495.
beta-D-Glucose 6-phosphate <=> D-Glucono-1,5-lactone 6-phosphate. beta-D-Glucose 6-phosphate + NADP+ <=> D-Glucono-1,5-lactone 6-phosphate + NADPH + H+ (R02736, EC 1.1.1.363, 1.1.1.49). Catalysed by glucose-6-phosphate 1-dehydrogenase: JSQ78_02490, JSQ78_09195.
D-Glucono-1,5-lactone 6-phosphate <=> 6-Phospho-D-gluconate. D-Glucono-1,5-lactone 6-phosphate + H2O <=> 6-Phospho-D-gluconate (R02035, EC 3.1.1.31). Catalysed by 6-phosphogluconolactonase: pgl (JSQ78_02480).
6-Phospho-D-gluconate <=> D-Ribulose 5-phosphate. 6-Phospho-D-gluconate + NADP+ <=> D-Ribulose 5-phosphate + CO2 + NADPH + H+ (R01528, EC 1.1.1.44). Catalysed by 6-phosphogluconate dehydrogenase: gnd (JSQ78_09005), gndA (JSQ78_12485).
6-Phospho-D-gluconate <=> D-Ribulose 5-phosphate. 6-Phospho-D-gluconate + NAD+ <=> D-Ribulose 5-phosphate + CO2 + NADH + H+ (R10221, EC 1.1.1.343). Catalysed by 6-phosphogluconate dehydrogenase: gnd, gndA.
beta-D-Glucose 6-phosphate <=> D-Glucono-1,5-lactone 6-phosphate. beta-D-Glucose 6-phosphate + NAD+ <=> D-Glucono-1,5-lactone 6-phosphate + NADH + H+ (R10907, EC 1.1.1.363, 1.1.1.388). Catalysed by glucose-6-phosphate 1-dehydrogenase: JSQ78_02490, JSQ78_09195; NAD+ dependent glucose-6-phosphate dehydrogenase: JSQ78_04010.
alpha-D-Glucose 6-phosphate <=> beta-D-Fructose 6-phosphate (R02740, EC 5.3.1.9). Catalysed by glucose-6-phosphate isomerase: JSQ78_02495.
alpha-D-Glucose 6-phosphate <=> D-Fructose 6-phosphate (R13199, EC 5.3.1.9). Catalysed by glucose-6-phosphate isomerase: JSQ78_02495.
D-Glucose 1-phosphate <=> D-Glucose 6-phosphate (R08639, EC 5.4.2.2). Catalysed by phosphoglucomutase: JSQ78_11080.
D-Glucose 6-phosphate <=> D-Glucose. ATP + D-Glucose <=> ADP + D-Glucose 6-phosphate (R00299, EC 2.7.1.2). Catalysed by glucokinase: JSQ78_10175.
D-Gluconic acid <=> 6-Phospho-D-gluconate. ATP + D-Gluconic acid <=> ADP + 6-Phospho-D-gluconate (R01737, EC 2.7.1.12). Catalysed by gluconokinase: JSQ78_12535.
D-Glucose 6-phosphate <=> D-Fructose 6-phosphate (R00771, EC 5.3.1.9). Catalysed by glucose-6-phosphate isomerase: JSQ78_02495.
1D-myo-Inositol 3-phosphate <=> myo-Inositol. 1D-myo-Inositol 3-phosphate + H2O <=> myo-Inositol + Orthophosphate (R01187, EC 3.1.3.25). Catalysed by myo-inositol-1(or 4)-monophosphatase: JSQ78_11465.
Starch <=> D-Glucose 1-phosphate. Starch + Orthophosphate <=> Amylose + D-Glucose 1-phosphate (R02111, EC 2.4.1.1). Catalysed by glycogen phosphorylase: glgP (JSQ78_01090).
Starch <=> Maltose + Dextrin. Starch <=> Dextrin + Maltose (R02112, EC 3.2.1.1). Catalysed by alpha-amylase: JSQ78_06575.
Maltodextrin <=> Maltose. Maltodextrin + H2O <=> Maltose (R11262, EC 3.2.1.1). Catalysed by alpha-amylase: JSQ78_06575.
L-Homoserine <=> O-Succinyl-L-homoserine. Succinyl-CoA + L-Homoserine <=> CoA + O-Succinyl-L-homoserine (R01777, EC 2.3.1.46). Catalysed by homoserine O-acetyltransferase/O-succinyltransferase: JSQ78_00795.
O-Succinyl-L-homoserine <=> Succinate + L-Cystathionine. O-Succinyl-L-homoserine + L-Cysteine <=> L-Cystathionine + Succinate (R03260, EC 2.5.1.48). Catalysed by cystathionine gamma-synthase: JSQ78_02805, JSQ78_11705.
Succinate <=> Succinyl-CoA. ATP + Succinate + CoA <=> ADP + Orthophosphate + Succinyl-CoA (R00405, EC 6.2.1.5). Catalysed by succinyl-CoA synthetase alpha subunit: sucD (JSQ78_06625); succinyl-CoA synthetase beta subunit: sucC (JSQ78_06630).
Succinate <=> Fumarate. Quinone + Succinate <=> Hydroquinone + Fumarate (R02164, EC 1.3.5.1). Catalysed by succinate dehydrogenase flavoprotein subunit: JSQ78_12070; succinate dehydrogenase iron-sulfur subunit: JSQ78_12065; succinate dehydrogenase cytochrome b subunit: sdhC (JSQ78_12080); succinate dehydrogenase membrane anchor subunit: JSQ78_12075.
L-Threonine <=> Glycine. L-Threonine <=> Glycine + Acetaldehyde (R00751, EC 4.1.2.48). Catalysed by threonine aldolase: JSQ78_10210.
L-Threonine <=> 2-Oxobutanoate. L-Threonine <=> 2-Oxobutanoate + Ammonia (R00996, EC 4.3.1.19). Catalysed by threonine dehydratase: JSQ78_12655.
Penicillin <=> Penicilloic acid. Penicillin + H2O <=> Penicilloic acid (R06363, EC 3.5.2.6). Catalysed by beta-lactamase class A: JSQ78_08390.
Fe-coproporphyrin III <=> Coproporphyrin III. Fe-coproporphyrin III + 2 H+ <=> Coproporphyrin III + Fe2+ (R11329, EC 4.99.1.9). Catalysed by protoporphyrin/coproporphyrin ferrochelatase: JSQ78_09320.
Aminofructose 6-phosphate <=> Iminoerythrose 4-phosphate. Aminofructose 6-phosphate + D-Ribose 5-phosphate <=> Iminoerythrose 4-phosphate + Sedoheptulose 7-phosphate (R06590, EC 2.2.1.1). Catalysed by transketolase: JSQ78_02505.
AMP <=> ADP. ATP + AMP <=> 2 ADP (R00127, EC 2.7.4.3). Catalysed by adenylate kinase: JSQ78_07005.
IMP <=> 1-(5'-Phosphoribosyl)-5-formamido-4-imidazolecarboxamide. IMP + H2O <=> 1-(5'-Phosphoribosyl)-5-formamido-4-imidazolecarboxamide (R01127, EC 3.5.4.10). Catalysed by phosphoribosylaminoimidazolecarboxamide formyltransferase / IMP cyclohydrolase: purH (JSQ78_06595).
IMP <=> Xanthosine 5'-phosphate. IMP + NAD+ + H2O <=> Xanthosine 5'-phosphate + NADH + H+ (R01130, EC 1.1.1.205). Catalysed by IMP dehydrogenase: JSQ78_06730, guaB (JSQ78_06750).
Xanthosine 5'-phosphate <=> Xanthine. Xanthosine 5'-phosphate + Diphosphate <=> Xanthine + 5-Phospho-alpha-D-ribose 1-diphosphate (R02142, EC 2.4.2.8). Catalysed by hypoxanthine phosphoribosyltransferase: hpt (JSQ78_07540).
Xanthosine 5'-phosphate <=> Xanthosine. Xanthosine 5'-phosphate + H2O <=> Xanthosine + Orthophosphate (R02719, EC 3.1.3.5). Catalysed by 5'-nucleotidase: JSQ78_07415; 5'-nucleotidase: JSQ78_10700; 5'/3'-nucleotidase: JSQ78_11990.
Xanthosine <=> Xanthine. Xanthosine + Orthophosphate <=> Xanthine + alpha-D-Ribose 1-phosphate (R02297, EC 2.4.2.1). Catalysed by purine-nucleoside phosphorylase: JSQ78_12150.
N-Acetylornithine <=> L-Ornithine. N-Acetylornithine + H2O <=> Acetate + L-Ornithine (R00669, EC 3.5.1.16). Catalysed by acetylornithine deacetylase: argE (JSQ78_05410), JSQ78_09170.
(S)-Lactate <=> Pyruvate. (S)-Lactate + NAD+ <=> Pyruvate + NADH + H+ (R00703, EC 1.1.1.27). Catalysed by L-lactate dehydrogenase: JSQ78_12200.
Ethanol <=> Acetaldehyde. Ethanol + NAD+ <=> Acetaldehyde + NADH + H+ (R00754, EC 1.1.1.1). Catalysed by alcohol dehydrogenase, propanol-preferring: JSQ78_03190.
5-Phosphoribosylamine <=> 5-Phospho-alpha-D-ribose 1-diphosphate. 5-Phosphoribosylamine + Diphosphate + L-Glutamate <=> L-Glutamine + 5-Phospho-alpha-D-ribose 1-diphosphate + H2O (R01072, EC 2.4.2.14). Catalysed by amidophosphoribosyltransferase: purF (JSQ78_10920).
L-Leucine <=> 4-Methyl-2-oxopentanoate. L-Leucine + H2O + NAD+ <=> 4-Methyl-2-oxopentanoate + Ammonia + NADH + H+ (R01088, EC 1.4.1.9). Catalysed by leucine dehydrogenase: JSQ78_13220.
L-Leucine <=> 4-Methyl-2-oxopentanoate. L-Leucine + 2-Oxoglutarate <=> 4-Methyl-2-oxopentanoate + L-Glutamate (R01090, EC 2.6.1.42). Catalysed by branched-chain amino acid aminotransferase: JSQ78_13005.
Butanoyl-CoA <=> Crotonoyl-CoA. Butanoyl-CoA + FAD <=> FADH2 + Crotonoyl-CoA (R01175, EC 1.3.3.6). Catalysed by acyl-CoA oxidase: JSQ78_07615.
alpha-D-Glucose <=> beta-D-Glucose (R01602, EC 5.1.3.3). Catalysed by aldose 1-epimerase: JSQ78_06425.
beta-D-Glucose <=> beta-D-Glucose 6-phosphate. ATP + beta-D-Glucose <=> ADP + beta-D-Glucose 6-phosphate (R01600, EC 2.7.1.2). Catalysed by glucokinase: JSQ78_10175.
beta-D-Glucose <=> beta-D-Glucose 6-phosphate. Polyphosphate + beta-D-Glucose <=> Polyphosphate + beta-D-Glucose 6-phosphate (R02187, EC 2.7.1.63). Catalysed by polyphosphate glucokinase: JSQ78_01740.
Apo-[acyl-carrier protein] <=> Acyl-carrier protein. CoA + Apo-[acyl-carrier protein] <=> Adenosine 3',5'-bisphosphate + Acyl-carrier protein (R01625, EC 2.7.8.7). Catalysed by holo-[acyl-carrier protein] synthase: JSQ78_06830.
alpha-D-Glucose <=> alpha-D-Glucose 6-phosphate. ATP + alpha-D-Glucose <=> ADP + alpha-D-Glucose 6-phosphate (R01786, EC 2.7.1.2). Catalysed by glucokinase: JSQ78_10175.
alpha-D-Glucose <=> alpha-D-Glucose 6-phosphate. Polyphosphate + alpha-D-Glucose <=> Polyphosphate + alpha-D-Glucose 6-phosphate (R02189, EC 2.7.1.63). Catalysed by polyphosphate glucokinase: JSQ78_01740.
Prunasin <=> Mandelonitrile. Prunasin + H2O <=> Mandelonitrile + D-Glucose (R02558, EC 3.2.1.21). Catalysed by beta-glucosidase: JSQ78_03655.
(R,R)-Butane-2,3-diol <=> (R)-Acetoin. (R,R)-Butane-2,3-diol + NAD+ <=> (R)-Acetoin + NADH + H+ (R02946, EC 1.1.1.4). Catalysed by (R,R)-butanediol dehydrogenase / meso-butanediol dehydrogenase / diacetyl reductase: JSQ78_07850; meso-butanediol dehydrogenase / (S,S)-butanediol dehydrogenase / diacetyl reductase: JSQ78_06680.
Prunasin <=> Amygdalin. Prunasin + D-Glucose <=> Amygdalin + H2O (R02985, EC 3.2.1.21). Catalysed by beta-glucosidase: JSQ78_03655.
(S)-3-Hydroxybutanoyl-CoA <=> Crotonoyl-CoA. (S)-3-Hydroxybutanoyl-CoA <=> Crotonoyl-CoA + H2O (R03026, EC 4.2.1.17). Catalysed by enoyl-CoA hydratase: JSQ78_07810.
(S)-2-Methylbutanoyl-CoA <=> 2-Methylbut-2-enoyl-CoA. (S)-2-Methylbutanoyl-CoA + Acceptor <=> 2-Methylbut-2-enoyl-CoA + Reduced acceptor (R03172, EC 1.3.8.5). Catalysed by short-chain 2-methylacyl-CoA dehydrogenase: JSQ78_05670.
Links (S)-2-Methylbutanoyl-CoA and CoA. (S)-2-Methylbutanoyl-CoA + Enzyme N6-(dihydrolipoyl)lysine <=> CoA + [Dihydrolipoyllysine-residue (2-methylpropanoyl)transferase] S-(2-methylbutanoyl)dihydrolipoyllysine (R03174, EC 2.3.1.168). Catalysed by 2-oxoisovalerate dehydrogenase E2 component (dihydrolipoyl transacylase): JSQ78_03320, JSQ78_08775.
(S,S)-Butane-2,3-diol <=> (S)-Acetoin. (S,S)-Butane-2,3-diol + NAD+ <=> (S)-Acetoin + NADH + H+ (R03707, EC 1.1.1.76). Catalysed by meso-butanediol dehydrogenase / (S,S)-butanediol dehydrogenase / diacetyl reductase: JSQ78_06680.
5-Phosphoribosylamine <=> 5'-Phosphoribosylglycinamide. ATP + 5-Phosphoribosylamine + Glycine <=> ADP + Orthophosphate + 5'-Phosphoribosylglycinamide (R04144, EC 6.3.4.13). Catalysed by phosphoribosylamine---glycine ligase: purD (JSQ78_10875).
5'-Phosphoribosylglycinamide <=> 5'-Phosphoribosyl-N-formylglycinamide. 10-Formyltetrahydrofolate + 5'-Phosphoribosylglycinamide <=> Tetrahydrofolate + 5'-Phosphoribosyl-N-formylglycinamide (R04325, EC 2.1.2.2). Catalysed by phosphoribosylglycinamide formyltransferase 1: JSQ78_06600.
5'-Phosphoribosyl-N-formylglycinamide <=> 2-(Formamido)-N1-(5'-phosphoribosyl)acetamidine. ATP + 5'-Phosphoribosyl-N-formylglycinamide + L-Glutamine + H2O <=> ADP + Orthophosphate + 2-(Formamido)-N1-(5'-phosphoribosyl)acetamidine + L-Glutamate (R04463, EC 6.3.5.3). Catalysed by phosphoribosylformylglycinamidine synthase subunit PurS: purS (JSQ78_10860); phosphoribosylformylglycinamidine synthase subunit PurQ / glutaminase: purQ; phosphoribosylformylglycinamidine synthase subunit PurL: purL (JSQ78_10845).
2-(Formamido)-N1-(5'-phosphoribosyl)acetamidine <=> Aminoimidazole ribotide. ATP + 2-(Formamido)-N1-(5'-phosphoribosyl)acetamidine <=> ADP + Orthophosphate + Aminoimidazole ribotide (R04208, EC 6.3.3.1). Catalysed by phosphoribosylformylglycinamidine cyclo-ligase: JSQ78_10940.
Aminoimidazole ribotide <=> 5-Carboxyamino-1-(5-phospho-D-ribosyl)imidazole. ATP + Aminoimidazole ribotide + HCO3- <=> ADP + Orthophosphate + 5-Carboxyamino-1-(5-phospho-D-ribosyl)imidazole (R07404, EC 6.3.4.18). Catalysed by 5-(carboxyamino)imidazole ribonucleotide synthase: JSQ78_12260.
5-Carboxyamino-1-(5-phospho-D-ribosyl)imidazole <=> 1-(5-Phospho-D-ribosyl)-5-amino-4-imidazolecarboxylate (R07405, EC 5.4.99.18). Catalysed by 5-(carboxyamino)imidazole ribonucleotide mutase: purE (JSQ78_12265).
1-(5-Phospho-D-ribosyl)-5-amino-4-imidazolecarboxylate <=> 1-(5'-Phosphoribosyl)-5-amino-4-(N-succinocarboxamide)-imidazole. ATP + 1-(5-Phospho-D-ribosyl)-5-amino-4-imidazolecarboxylate + L-Aspartate <=> ADP + Orthophosphate + 1-(5'-Phosphoribosyl)-5-amino-4-(N-succinocarboxamide)-imidazole (R04591, EC 6.3.2.6). Catalysed by phosphoribosylaminoimidazole-succinocarboxamide synthase: JSQ78_10870.
1-(5'-Phosphoribosyl)-5-amino-4-(N-succinocarboxamide)-imidazole <=> 1-(5'-Phosphoribosyl)-5-amino-4-imidazolecarboxamide. 1-(5'-Phosphoribosyl)-5-amino-4-(N-succinocarboxamide)-imidazole <=> Fumarate + 1-(5'-Phosphoribosyl)-5-amino-4-imidazolecarboxamide (R04559, EC 4.3.2.2). Catalysed by adenylosuccinate lyase: purB (JSQ78_08820).
1-(5'-Phosphoribosyl)-5-amino-4-imidazolecarboxamide <=> 1-(5'-Phosphoribosyl)-5-formamido-4-imidazolecarboxamide. 10-Formyltetrahydrofolate + 1-(5'-Phosphoribosyl)-5-amino-4-imidazolecarboxamide <=> Tetrahydrofolate + 1-(5'-Phosphoribosyl)-5-formamido-4-imidazolecarboxamide (R04560, EC 2.1.2.3). Catalysed by phosphoribosylaminoimidazolecarboxamide formyltransferase / IMP cyclohydrolase: purH.
(2S,3S)-3-Hydroxy-2-methylbutanoyl-CoA <=> 2-Methylbut-2-enoyl-CoA. (2S,3S)-3-Hydroxy-2-methylbutanoyl-CoA <=> 2-Methylbut-2-enoyl-CoA + H2O (R04204, EC 4.2.1.17). Catalysed by enoyl-CoA hydratase: JSQ78_07810.
2-Octaprenyl-6-methoxy-1,4-benzoquinone <=> 2-Octaprenyl-3-methyl-6-methoxy-1,4-benzoquinone. 2-Octaprenyl-6-methoxy-1,4-benzoquinone + S-Adenosyl-L-methionine <=> 2-Octaprenyl-3-methyl-6-methoxy-1,4-benzoquinone + S-Adenosyl-L-homocysteine (R04990). Catalysed by demethylmenaquinone methyltransferase / 2-methoxy-6-polyprenyl-1,4-benzoquinol methylase: JSQ78_11425.
meso-2,3-Butanediol <=> (S)-Acetoin. meso-2,3-Butanediol + NAD+ <=> (S)-Acetoin + NADH + H+ (R10504, EC 1.1.1.-). Catalysed by (R,R)-butanediol dehydrogenase / meso-butanediol dehydrogenase / diacetyl reductase: JSQ78_07850.
meso-2,3-Butanediol <=> (R)-Acetoin. meso-2,3-Butanediol + NAD+ <=> (R)-Acetoin + NADH + H+ (R10505, EC 1.1.1.-). Catalysed by meso-butanediol dehydrogenase / (S,S)-butanediol dehydrogenase / diacetyl reductase: JSQ78_06680.
Very-long-chain acyl-CoA <=> Very-long-chain alpha-carboxyacyl-CoA. ATP + Very-long-chain acyl-CoA + HCO3- <=> ADP + Orthophosphate + Very-long-chain alpha-carboxyacyl-CoA (R13256, EC 6.4.1.-). Catalysed by acetyl-CoA/propionyl-CoA/long-chain acyl-CoA carboxylase, biotin carboxylase, biotin carboxyl carrier protein: JSQ78_02425, JSQ78_12165; propionyl-CoA/long-chain acyl-CoA carboxylase carboxyl transferase subunit: JSQ78_12240.
UDP-glucose <=> D-Glucose 1-phosphate. UTP + D-Glucose 1-phosphate <=> Diphosphate + UDP-glucose (R00289, EC 2.7.7.9). Catalysed by UTP--glucose-1-phosphate uridylyltransferase: galU (JSQ78_05835).
D-Fructose <=> D-Fructose 6-phosphate. ATP + D-Fructose <=> ADP + D-Fructose 6-phosphate (R00760, EC 2.7.1.4). Catalysed by fructokinase: JSQ78_12870.
Sucrose <=> D-Fructose. Sucrose + H2O <=> D-Fructose + D-Glucose (R00801, EC 3.2.1.20). Catalysed by alpha-glucosidase: JSQ78_11475.
(S)-3-Methyl-2-oxopentanoic acid + Enzyme N6-(lipoyl)lysine <=> [Dihydrolipoyllysine-residue (2-methylpropanoyl)transferase] S-(2-methylbutanoyl)dihydrolipoyllysine + CO2 (R04225, EC 1.2.4.4). Catalysed by 2-oxoisovalerate dehydrogenase E1 component subunit alpha: JSQ78_03330, JSQ78_08785; 2-oxoisovalerate dehydrogenase E1 component subunit beta: JSQ78_03325, JSQ78_08780.
Enzyme N6-(dihydrolipoyl)lysine + NAD+ <=> Enzyme N6-(lipoyl)lysine + NADH + H+ (R07618, EC 1.8.1.4). Catalysed by dihydrolipoyl dehydrogenase: lpdA.

The pathway described above: Biosynthesis of secondary metabolites - Agrococcus sp. Marseille-Q4369
KEGG pathway agro01110

Modules complete in this genome
Valine/isoleucine biosynthesis, pyruvate => valine / 2-oxobutanoate => isoleucine (M00019)
Cysteine biosynthesis, serine => cysteine (M00021)
C10-C20 isoprenoid biosynthesis, bacteria (M00364)
C10-C20 isoprenoid biosynthesis, archaea (M00365)
Histidine biosynthesis, PRPP => histidine (M00026)
Glyoxylate cycle (M00012)
Threonine biosynthesis, aspartate => homoserine => threonine (M00018)
C5 isoprenoid biosynthesis, non-mevalonate pathway (M00096)
Leucine biosynthesis, 2-oxoisovalerate => 2-oxoisocaproate (M00432)
dTDP-L-Rha biosynthesis, Glc-1P => dTDP-L-Rha (M00793)
Ornithine-ammonia cycle (M00978)

Related pathways
Glycolysis / Gluconeogenesis; Citrate cycle (TCA cycle); Pentose phosphate pathway; Ascorbate and aldarate metabolism; Ubiquinone and other terpenoid-quinone biosynthesis; Arginine biosynthesis; Purine metabolism; Alanine, aspartate and glutamate metabolism; Glycine, serine and threonine metabolism; Monobactam biosynthesis; Cysteine and methionine metabolism; Valine, leucine and isoleucine degradation; Valine, leucine and isoleucine biosynthesis; Lysine biosynthesis; Penicillin and cephalosporin biosynthesis; Carbapenem biosynthesis; Histidine metabolism; Tryptophan metabolism; Phenylalanine, tyrosine and tryptophan biosynthesis; Novobiocin biosynthesis; Cyanoamino acid metabolism; Starch and sucrose metabolism; Streptomycin biosynthesis; Polyketide sugar unit biosynthesis; Acarbose and validamycin biosynthesis; Glycerophospholipid metabolism; alpha-Linolenic acid metabolism; Glyoxylate and dicarboxylate metabolism; Butanoate metabolism; Riboflavin metabolism; Pantothenate and CoA biosynthesis; Porphyrin metabolism; Terpenoid backbone biosynthesis; Biosynthesis of various plant secondary metabolites; Biosynthesis of enediyne antibiotics
